One subsystem of E. coli iJR904 (bioasp/meneco-pp), a genome-scale metabolic model of an organism or community that the file does not name: 3 reactions.
The model file names no subsystems; reactions are grouped by the subsystem or pathway that their identifiers have in BiGG, VMH, KEGG or MetaCyc, so a group may be only a fragment of its pathway.

1. THMDt2rpp
   H+ [periplasm] + Thymidine C10H14N2O5 [periplasm] ⇌ Thymidine C10H14N2O5 [cytosol] + H+ [cytosol]

2. URAt2rpp
   H+ [periplasm] + Uracil [periplasm] ⇌ H+ [cytosol] + Uracil [cytosol]

3. URIt2rpp
   H+ [periplasm] + Uridine [periplasm] ⇌ H+ [cytosol] + Uridine [cytosol]

Subsystem: Transport, periplasmatic